# Cardiolipin Biosynthesis CL(18:3(6Z,9Z,12Z)/18:3(6Z,9Z,12Z)/20:0/22:1(13Z)) (SMP0082039, PW083055)

Organism: Arabidopsis thaliana
Category: Metabolite Pathway / Metabolic

## Summary
Cardiolipin (CL) is an important component of the inner mitochondrial membrane, and it is essential for the optimal function of numerous enzymes that are involved in mitochondrial energy metabolism (Wikipedia). Cardiolipin biosynthesis occurs mainly in the mitochondria. All membrane-localized enzymes are coloured dark green in the image. First, dihydroxyacetone phosphate (or glycerone phosphate) from glycolysis is used by the chloroplastic enzyme glycerol-3-phosphate dehydrogenase [NAD(+)] to synthesize sn-glycerol 3-phosphate. Second, the mitochondrial enzyme glycerol-3-phosphate acyltransferase esterifies an acyl-group to the sn-1 position of sn-glycerol 3-phosphate to form 1-acyl-sn-glycerol 3-phosphate (lysophosphatidic acid or LPA). Third, the enzyme 1-acyl-sn-glycerol-3-phosphate acyltransferase converts LPA into phosphatidic acid (PA or 1,2-diacyl-sn-glycerol 3-phosphate) by esterifying an acyl-group to the sn-2 position of the glycerol backbone. PA is then transferred to the inner mitochondrial membrane to continue cardiolipin synthesis. Fourth, magnesium-dependent phosphatidate cytidylyltransferase catalyzes the conversion of PA into CDP-diacylglycerol. Fifth, CDP-diacylglycerol--glycerol-3-phosphate 3-phosphatidyltransferase synthesizes phosphatidylglycerophosphate (PGP). Sixth, phosphatidylglycerophosphatase and protein-tyrosine phosphatase dephosphorylates PGP to form phosphatidylglycerol (PG). Last, cardiolipin synthase catalyzes the synthesis of cardiolipin by transferring a phosphatidyl group from a second CDP-diacylglycerol to PG. It requires a divalent metal cation cofactor.

## Reactions
1. NADH + Dihydroxyacetone phosphate + Hydrogen Ion => NAD + Glycerol 3-phosphate; catalysed by Glycerol-3-phosphate dehydrogenase [NAD(+)], chloroplastic (DHAPRD)
2. gamma-Linolenoyl-CoA + Glycerol 3-phosphate => Coenzyme A + LPA(18:3(6Z,9Z,12Z)/0:0); catalysed by glycerol-3-phosphate acyltransferase 1 (GPAT1)
3. LPA(18:3(6Z,9Z,12Z)/0:0) + gamma-Linolenoyl-CoA => Coenzyme A + PA(18:3(6Z,9Z,12Z)/18:3(6Z,9Z,12Z)); catalysed by 1-acyl-sn-glycerol-3-phosphate acyltransferase 3 (LPAT3)
4. Transport: PA(18:3(6Z,9Z,12Z)/18:3(6Z,9Z,12Z)) [Mitochondrial Outer Membrane] => PA(18:3(6Z,9Z,12Z)/18:3(6Z,9Z,12Z)) [Mitochondrial Inner Membrane]
5. Cytidine triphosphate + PA(18:3(6Z,9Z,12Z)/18:3(6Z,9Z,12Z)) => CDP-DG(18:3(6Z,9Z,12Z)/18:3(6Z,9Z,12Z)) + Pyrophosphate; catalysed by Phosphatidate cytidylyltransferase 1 (CDS1); EC 2.7.7.41
6. CDP-DG(18:3(6Z,9Z,12Z)/18:3(6Z,9Z,12Z)) + Glycerol 3-phosphate => Cytidine monophosphate + PGP(18:3(6Z,9Z,12Z)/18:3(6Z,9Z,12Z)); catalysed by CDP-diacylglycerol--glycerol-3-phosphate 3-phosphatidyltransferase 1, chloroplastic (PGP1); EC 2.7.8.5
7. Water + PGP(18:3(6Z,9Z,12Z)/18:3(6Z,9Z,12Z)) => PG(18:3(6Z,9Z,12Z)/18:3(6Z,9Z,12Z)) + Phosphate; catalysed by Putative dual specificity protein phosphatase DSP8 (AT2G35680)
8. PG(18:3(6Z,9Z,12Z)/18:3(6Z,9Z,12Z)) + CDP-DG(20:0/22:1(13Z)) => Cytidine monophosphate + CL(18:3(6Z,9Z,12Z)/18:3(6Z,9Z,12Z)/20:0/22:1(13Z)); catalysed by Cardiolipin synthase (CMP-forming), mitochondrial (CLS)

## Linked pathways
Glycolysis via Dihydroxyacetone phosphate

## Proteins
Cardiolipin synthase (CMP-forming), mitochondrial (CLS, Q93YW7); Phosphatidate cytidylyltransferase 1 (CDS1, O04928); 1-acyl-sn-glycerol-3-phosphate acyltransferase 3 (LPAT3, Q9SYC8); Putative dual specificity protein phosphatase DSP8 (AT2G35680, Q9ZQP1); glycerol-3-phosphate acyltransferase 1 (GPAT1, Q9SHJ5); CDP-diacylglycerol--glycerol-3-phosphate 3-phosphatidyltransferase 1, chloroplastic (PGP1, O80952); Glycerol-3-phosphate dehydrogenase [NAD(+)] 1, chloroplastic (DHAPRD, Q9SCX9)

## Metabolites
CDP-DG(18:3(6Z,9Z,12Z)/18:3(6Z,9Z,12Z)); CDP-DG(20:0/22:1(13Z)); CL(18:3(6Z,9Z,12Z)/18:3(6Z,9Z,12Z)/20:0/22:1(13Z)); Coenzyme A; Cytidine monophosphate; Cytidine triphosphate; Dihydroxyacetone phosphate; Glycerol 3-phosphate; Hydrogen Ion; LPA(18:3(6Z,9Z,12Z)/0:0); NAD; NADH; PA(18:3(6Z,9Z,12Z)/18:3(6Z,9Z,12Z)); PG(18:3(6Z,9Z,12Z)/18:3(6Z,9Z,12Z)); PGP(18:3(6Z,9Z,12Z)/18:3(6Z,9Z,12Z)); Phosphate; Pyrophosphate; Water; gamma-Linolenoyl-CoA

## References
PMID 22409430, PMID 22303259, PMID 9628582, PMID 27862469, PMID 14593172, PMID 12897259, PMID 11130712, PMID 14993207, PMID 9085581, PMID 12068104, PMID 10617197